Cardiolipin Biosynthesis CL(10:0/12:0/23:1(9Z)/23:1(11Z)) (SMP0003186, PW003984)

Organism: Saccharomyces cerevisiae
Category: Metabolite Pathway / Metabolic

Description
The biosynthesis of cardiolipin (CL) begins in the endoplasmic reticulum. Glycerone phosphate interacts with an NADPH resulting in the release of NADP and glycerol 3-phosphate. Glycerol 3-phosphate reacts with glycerol-3-phosphate O-acyltransferase resulting in the release of 1-acyl-sn-glycerol 3-phosphate (lysophosphatidic acid or LysoPA). The resulting compound reacts with an acyl-CoA via lysophosphatidate acyltransferase, resulting in the release of a phosphatidic acid (PA or 1,2-diacyl-sn-glycerol 3-phosphate). Phosphatidic acid is transported to the mitochondrial outer membrane. Once in, it gets transported into the mitochondrial inner membrane. The phosphatidic acid reacts with cytidine triphosphate through a phosphatidate cytidyltransferase resulting in the release of a CDP-diacylglycerol (CDP-DG). The resulting compound reacts with a glycerol 3-phosphate through a CDP-diacylglycerol-glycerol-3-phosphate 3-phosphatidyltransferase resulting in the release of cytidine monophosphate and phosphatidylglycerophosphate (PGP). PGP reacts with phosphatidylglycerophosphatase GEP4 resulting in the release of phosphatidylglycerol (PG). PG reacts with a CDP-DG through a cardiolipin synthase resulting in the release of CL and cytidine monophosphate. Cardiolipin remodelling begins with the removal of an acyl chain to form 1-monolysocardiolipin (1-MLCL) via the lipase Cld1p. This is followed by the enzyme Taz1p transferring an acyl chain from a phospholipid (e.g. phosphatidylcholine) to reform cardiolipin.

Reactions
1. Hydrogen Ion + Glycerone phosphate + NADPH => NADP + Glycerol 3-phosphate
2. (2E)-Hexadecenoyl-CoA + Glycerol 3-phosphate => Coenzyme A + 1-palmitoylglycerol 3-phosphate; catalysed by Glycerol-3-phosphate O-acyltransferase (GPT2, SCT1)
3. Palmityl-CoA + 1-palmitoylglycerol 3-phosphate => Coenzyme A + PA(10:0/12:0); catalysed by oleoyl-CoA: lysophosphatidate acyltransferase (LOA1, ALE1, TGL4, SLC1, TGL5)
4. Transport: PA(10:0/12:0) [Endoplasmic Reticulum] => PA(10:0/12:0) [Mitochondrial Outer Membrane]; transporter: ERMES COMPLEX (MMM1, MDM12, MDM10, MDM34)
5. Transport: PA(10:0/12:0) [Mitochondrial Outer Membrane] => PA(10:0/12:0) [Inner Membrane]; transporter: Ups1/Mdm35p heterodimer (UPS1, MDM35)
6. PA(10:0/12:0) + Cytidine triphosphate + Hydrogen Ion => CDP-DG(10:0/12:0) + Pyrophosphate; catalysed by Phosphatidate cytidylyltransferase (CDS1, TAM41); EC 2.7.7.41
7. CDP-DG(10:0/12:0) + Glycerol 3-phosphate => Cytidine monophosphate + PGP(16:0/16:0) + Hydrogen Ion; catalysed by CDP-diacylglycerol--glycerol-3-phosphate 3-phosphatidyltransferase (PGS1); EC 2.7.8.5
8. Water + PGP(16:0/16:0) => PG(16:0/16:0) + Phosphate; catalysed by Phosphatidylglycerophosphatase GEP4, mitochondrial (GEP4); EC 3.1.3.27
9. PG(16:0/16:0) + CDP-DG(23:1(9Z)/23:1(11Z)) => Cytidine monophosphate + Hydrogen Ion + CL(10:0/12:0/23:1(9Z)/23:1(11Z)); catalysed by Cardiolipin synthase (CMP-forming) (CRD1); EC 2.7.8.41
10. CL(10:0/12:0/23:1(9Z)/23:1(11Z)) => CL(10:0/12:0/23:1(9Z)/23:1(11Z)) (the change is not specified)
11. CL(10:0/12:0/23:1(9Z)/23:1(11Z)) => 1-MLCL(0:0/10:0/12:0/23:1(9Z)); catalysed by lipase Cldp1 (CENPK1137D_3078)
12. 1-MLCL(0:0/10:0/12:0/23:1(9Z)) => 2-MLCL(10:0/12:0/23:1(9Z)/0:0)
13. 2-MLCL(10:0/12:0/23:1(9Z)/0:0) => 2-MLCL(10:0/12:0/23:1(9Z)/0:0) (the change is not specified)
14. 2-MLCL(10:0/12:0/23:1(9Z)/0:0) => CL(10:0/12:0/23:1(9Z)/23:1(11Z)); catalysed by transacylase Taz1p (CENPK1137D_1833)

Proteins
Glycerol-3-phosphate O-acyltransferase 2 (GPT2, P36148); Glycerol-3-phosphate O-acyltransferase 1 (SCT1, P32784); acyl-CoA:lyso-phospholipid acyltransferase (ALE1, Q08548); Probable 1-acyl-sn-glycerol-3-phosphate acyltransferase (SLC1, P33333); Lipase 4 (TGL4, P36165); Lysophosphatidic acid:oleoyl-CoA acyltransferase 1 (LOA1, Q06508); Lipase 5 (TGL5, Q12043); CDP-diacylglycerol--glycerol-3-phosphate 3-phosphatidyltransferase (PGS1, P25578); Phosphatidate cytidylyltransferase, mitochondrial (TAM41, P53230); Phosphatidylglycerophosphatase GEP4, mitochondrial (GEP4, P38812); Protein UPS1, mitochondrial (UPS1, Q05776); Mitochondrial distribution and morphology protein 34 (MDM34, P53083); Phosphatidate cytidylyltransferase (CDS1, P38221); Mitochondrial distribution and morphology protein 35 (MDM35, O60200); Maintenance of mitochondrial morphology protein 1 (MMM1, P41800); Mitochondrial distribution and morphology protein 10 (MDM10, P18409); Mitochondrial distribution and morphology protein 12 (MDM12, Q92328); Cardiolipin synthase (CMP-forming) (CRD1, Q07560); lipase Cldp1 (CENPK1137D_3078, N1P9W4); transacylase Taz1p (CENPK1137D_1833, N1NWI7)

Metabolites
(2E)-Hexadecenoyl-CoA; 1-MLCL(0:0/10:0/12:0/23:1(9Z)); 1-palmitoylglycerol 3-phosphate; 2-MLCL(10:0/12:0/23:1(9Z)/0:0); CDP-DG(10:0/12:0); CDP-DG(23:1(9Z)/23:1(11Z)); CL(10:0/12:0/23:1(9Z)/23:1(11Z)); Coenzyme A; Cytidine monophosphate; Cytidine triphosphate; Glycerol 3-phosphate; Glycerone phosphate; Hydrogen Ion; NADP; NADPH; PA(10:0/12:0); PG(16:0/16:0); PGP(16:0/16:0); Palmityl-CoA; Phosphate; Pyrophosphate; Water

References
PMID 8196651, PMID 7961476, PMID 15210723, PMID 7476212, PMID 8789261, PMID 9169874, PMID 11544256, PMID 8196765, PMID 24374639, PMID 7608137, PMID 1332308, PMID 8972579, PMID 8203164